One subsystem of 1314.999 (emmamglass/PATHGENN), a genome-scale metabolic model of Streptococcus pyogenes: 14 reactions and 15 genes.
The model file names no subsystems; reactions are grouped by the subsystem or pathway that their identifiers have in BiGG, VMH, KEGG or MetaCyc, so a group may be only a fragment of its pathway.
Identifiers like spi:MGAS10750_Spy1481 are KEGG genes, often of other species, which seem to stand in for this genome's matching genes.

1. ATP-L-glutamate 5-phosphotransferase, EC 2.7.2.11
   ATP + L-Glutamate <=> ADP + L-Glutamyl 5-phosphate  (cytosol)
   Genes: spi:MGAS10750_Spy1481

2. Glutamate-5-Semialdehyde Dehydrogenase, Glyoxysome, EC 1.2.1.41
   L-Glutamyl 5-phosphate + NADPH + H+ => L-Glutamate5-semialdehyde + NADP + Phosphate  (cytosol)
   Genes: sph:MGAS10270_Spy1488 or spm:spyM18_1679

3. Urea-1-carboxylate amidohydrolase, EC 3.5.1.54
   Allophanate + H2O + 3 H+ => 2 CO2 + 2 NH3  (cytosol)
   Genes: ndp:E2C04_14660

4. 4-Guanidinobutanamide amidohydrolase, EC 3.5.1.4
   4-Guanidinobutanamide + H2O => 4-Guanidinobutanoate + NH3  (cytosol)
   Genes: lagg:B0E33_10030 or sph:MGAS10270_Spy0763 or vei:Veis_0353

5. HPROa, EC 1.5.1.2
   trans-4-Hydroxy-L-proline + NAD <=> 3-Hydroxy-L-1-pyrroline-5-carboxylate + NADH + 2 H+  (cytosol)
   Genes: spm:spyM18_0113 or fpla:A4U99_07255

6. L-hydroxyproline dehydrogenase (NADP), EC 1.5.1.2
   NADP + trans-4-Hydroxy-L-proline <=> NADPH + 2 H+ + 3-Hydroxy-L-1-pyrroline-5-carboxylate  (cytosol)
   Genes: spm:spyM18_0113 or fpla:A4U99_07255

7. Carbamoyl-phosphate:L-ornithine carbamoyltransferase, EC 2.1.3.3
   Ornithine + Carbamoylphosphate => Citrulline + Phosphate + H+  (cytosol)
   Genes: spy:SPy_1544

8. ARGININE-DEIMINASE-RXN, EC 3.5.3.6
   L-Arginine + H2O => NH3 + Citrulline  (cytosol)
   Genes: stg:MGAS15252_1157

9. Creatinine amidohydrolase, EC 3.5.2.10
   Creatinine + H2O <=> Creatine  (cytosol)
   Genes: crs:FQB35_12790

10. L-Ornithine Ammonia-Lyase (Cyclizing; L-Proline-Forming), EC 4.3.1.12
   Ornithine => L-Proline + NH3  (cytosol)
   Genes: car:cauri_1343

11. Proline Racemase, EC 5.1.1.4
   L-Proline => D-Proline  (cytosol)
   Genes: hdi:HDIA_0807

12. 1-pyrroline-5-carboxylate reductase, EC 1.5.1.2
   NADP + L-Proline <=> 1-Pyrroline-5-carboxylate + NADPH + 2 H+  (cytosol)
   Genes: spm:spyM18_0113 or fpla:A4U99_07255

13. 1-pyrroline-5-carboxylate reductase, EC 1.5.1.2
   NAD + L-Proline <=> NADH + 2 H+ + 1-Pyrroline-5-carboxylate  (cytosol)
   Genes: spm:spyM18_0113 or fpla:A4U99_07255

14. Acetyl-Coa:Putrescine N-Acetyltransferase, EC 2.3.1.57
   Putrescine + Acetyl-CoA => N-Acetylputrescine + CoA + H+  (cytosol)
   Genes: fpe:Ferpe_0689

Subsystem: Arginine and proline metabolism